One subsystem of 1382921.3 (emmamglass/PATHGENN), a genome-scale metabolic model of Helicobacter pylori oki112: 18 reactions and 12 genes.
The model file names no subsystems; reactions are grouped by the subsystem or pathway that their identifiers have in BiGG, VMH, KEGG or MetaCyc, so a group may be only a fragment of its pathway.
Gene identifiers with a prefix, such as csc:Csac_2481, appear to be sequence matches in KEGG and can belong to other species.

- 2-Polyprenyl-6-methoxy-1,4-benzoquinone + S-Adenosyl-L-methionine ⇌ 2-Polyprenyl-3-methyl-6-methoxy-1,4-benzoquinone + S-Adenosyl-homocysteine + H+ in the cytosol. R08774 (EC 2.1.1.201), encoded by csc:Csac_2481 or hcn:HPB14_07135.
- 2dmmq7 + S-Adenosyl-L-methionine ⇌ S-Adenosyl-homocysteine + H+ + mql7 in the cytosol. S-Adenosyl-L-Methione:Demethylmenaquinone Methyltransferase (EC 2.1.1.163), encoded by csc:Csac_2481 or hcn:HPB14_07135.
- Demethylmenaquinol + S-Adenosyl-L-methionine ⇌ S-Adenosyl-homocysteine + H+ + Menaquinol in the cytosol. S-adenosyl-L-methione:demethylmenaquinol methyltransferase (EC 2.1.1.163), encoded by csc:Csac_2481 or hcn:HPB14_07135.
- 2-Octaprenyl-3-methyl-5-hydroxy-6-methoxy-1,4-benzoquinone + S-Adenosyl-L-methionine ⇌ Ubiquinone-8 + S-Adenosyl-homocysteine + 3 H+ in the cytosol. R05614 (EC 2.1.1.64), encoded by tig:THII_0670.
- 2-Octaprenyl-6-hydroxyphenol + S-Adenosyl-L-methionine ⇌ 2-Octaprenyl-6-methoxyphenol + S-Adenosyl-homocysteine + H+ in the cytosol. S-Adenosyl-L-Methionine:3-(All-Trans-Octaprenyl)Benzene-1,2-Diol 2-O-Methyltransferase (EC 2.1.1.222), encoded by tig:THII_0670.
- 3-Polyprenylcatechol + S-Adenosyl-L-methionine ⇌ 2-Polyprenyl-6-methoxyphenol + S-Adenosyl-homocysteine + H+ in the cytosol. S-Adenosyl-L-Methionine:3-Polyprenylcatechol 1-O-Methyltransferase; (EC 2.1.1.-, 2.1.1.222), encoded by tig:THII_0670.
- 2-Polyprenyl-3-methyl-5-hydroxy-6-methoxy-1,4-benzoquinone + S-Adenosyl-L-methionine ⇌ Q + S-Adenosyl-homocysteine in the cytosol. R08781 (EC 2.1.1.114, 2.1.1.64), encoded by tig:THII_0670.
- mql7 + NADH + H+ ⇌ Menaquinol + NAD in the cytosol. Nadh:Menaquinone Oxidoreductase (EC 1.6.5.2), encoded by nfl:COO91_09406.
- 2-Octaprenyl-6-methoxy-1,4-benzoquinone + S-Adenosyl-L-methionine → 2-Octaprenyl-3-methyl-6-methoxy-1,4-benzoquinone + S-Adenosyl-homocysteine + H+ in the cytosol. rxn03397_c (EC 2.1.1.201), encoded by csc:Csac_2481 or hcn:HPB14_07135.
- Demethylphylloquinone + S-Adenosyl-L-methionine → Vitamin K1 + S-Adenosyl-homocysteine + H+ in the cytosol. rxn04674 (EC 2.1.1.163), encoded by csc:Csac_2481 or hcn:HPB14_07135.
- 2-Polyprenylphenol + CO2 ⇌ 4-Hydroxy-3-polyprenylbenzoate + H+ in the cytosol. 4-hydroxy-3-polyprenylbenzoate carboxy-lyase (EC 4.1.1.-), encoded by hpyo:HPOK113_1019 or hpyc:HPOKI112_07480.
- Polyprenyl diphosphate + 4-Hydroxybenzoate ⇌ PPi + H+ + 4-Hydroxy-3-polyprenylbenzoate in the cytosol. Polyisopentenylpyrolinate:4-hydroxybenzoate nonaprenyltransferase (EC 2.5.1.-, 2.5.1.39), encoded by hpyb:HPOKI102_00460.
- 4-Hydroxybenzoyl-CoA + H2O → 4-Hydroxybenzoate + CoA + H+ in the cytosol. 4-Hydroxybenzoyl-CoA hydrolase (EC 3.1.2.23), encoded by ebh:BSEPE_1076.
- Farnesylfarnesylgeraniol + 4-Hydroxybenzoate → 3-Octaprenyl-4-hydroxybenzoate + PPi + H+ in the cytosol. All-Trans-Octaprenyl-Diphosphate:4-Hydroxybenzoate 3-Octaprenyltransferase (EC 2.5.1.-, 2.5.1.39), encoded by hpyb:HPOKI102_00460.
- delta-Tocopherol + S-Adenosyl-L-methionine → beta-Tocopherol + S-Adenosyl-homocysteine + H+ in the cytosol. RXN-2562 (EC 2.1.1.95), encoded by moc:BB934_00915.
- gamma-Tocopherol + S-Adenosyl-L-methionine → Vitamin E + S-Adenosyl-homocysteine + H+ in the cytosol. S-adenosyl-L-methionine:gamma-tocopherol 5-O-methyltransferase (EC 2.1.1.95), encoded by moc:BB934_00915.
- Dehypoxanthine futalosine → Cyclic de-hypoxanthine futalosine + 2 H+ in the cytosol. R08588 (EC 1.21.-.-), encoded by hpyc:HPOKI112_03760 or saf:SULAZ_1656.
- L-Tyrosine + 2-Oxoglutarate ⇌ L-Glutamate + p-hydroxyphenylpyruvate in the cytosol. Tyrosine Transaminase (EC 2.6.1.1, 2.6.1.5, 2.6.1.57), encoded by hpyc:HPOKI112_03690.

Genes: nfl:COO91_09406, csc:Csac_2481, hcn:HPB14_07135, hpyo:HPOK113_1019, hpyc:HPOKI112_07480, tig:THII_0670, ebh:BSEPE_1076, moc:BB934_00915, hpyc:HPOKI112_03760, saf:SULAZ_1656, hpyb:HPOKI102_00460, hpyc:HPOKI112_03690

Subsystem: Ubiquinone and other terpenoid-quinone biosynthesis